iSR432 (desmondlun/MOST): one carbon pool by folate
Organism: an organism or community that the file does not name
5 reactions.

1. _5-formethyltetrahydrofolatecyclo-ligase (FTHFCL), EC 6.3.3.2
   5-Formyltetrahydrofolate + ATP C10H12N5O13P3 => ADP C10H12N5O10P2 + 5,10-Methenyltetrahydrofolate + Phosphate  (cytosol)

2. methylenetetrahydrofolatedehydrogenase(NADP) (MTHFD), EC 1.5.1.5
   5,10-Methylenetetrahydrofolate + NADP+ <=> 5,10-Methenyltetrahydrofolate + NADPH  (cytosol)

3. methenyltetrahydrofolatecyclohydrolase (MTHFC), EC 3.5.4.9
   H2O + 5,10-Methenyltetrahydrofolate <=> 10-Formyltetrahydrofolate + H+  (cytosol)

4. formate-tetrahydrofolateligase (FTHFL), EC 6.3.4.3
   ATP C10H12N5O13P3 + Formate + 5,6,7,8-Tetrahydrofolate <=> 10-Formyltetrahydrofolate + ADP C10H12N5O10P2 + Phosphate  (cytosol)

5. _5,10-methylenetetrahydrofolatereductase(NADPH) (MTHFR3), EC 1.5.1.20
   2 H+ + 5,10-Methylenetetrahydrofolate + NADPH => 5-Methyltetrahydrofolate + NADP+  (cytosol)